One subsystem of AGORA2 Salmonella enterica subsp enterica serovar Choleraesuis str A50, a genome-scale metabolic model of Salmonella enterica subsp enterica serovar Choleraesuis str A50, version 2.01: 6 reactions and 8 genes.

reaction | equation | compartment | EC | gene rule | PMID
Adenosine phosphosulfate reductase (Menaquinol) | Menaquinol 8 + Phosphoadenosine phosphosulfate => 2 proton + Menaquinone 8 + adenosine 3,5-bismonophosphate(4-) + Sulfite | cytosol | 1.8.4.8 | 904139.4.1638_12.peg | -
sulfite reductase (NADPH2) | 5 proton + 3 Nicotinamide adenine dinucleotide phosphate - reduced + Sulfite => 3 Water + Hydrogen sulfide + 3 Nicotinamide adenine dinucleotide phosphate | cytosol | 1.8.1.2 | 904139.4.1639_14.peg or 904139.4.1640_15.peg | -
Thiosulfate Sulfurtransferase | hydrogen cyanide + thiosulfate(2-) <=> proton + Sulfite + thiocyanate | cytosol | 2.8.1.1 | SCA50_RS23550 | -
Sulfate adenyltransferase | ATP + GTP + Water + sulfate => 5-adenylyl sulfate(2-) + GDP + hydrogenphosphate + Diphosphate | cytosol | 2.7.7.4 | SCA50_RS20690 and SCA50_RS20695 | -
AMP,sulfite:thioredoxin-disulfide oxidoreductase(adenosine-5-phosphosulfate-forming) | Water + Phosphoadenosine phosphosulfate + Reduced thioredoxin => AMP + 2 proton + hydrogenphosphate + Sulfite + Oxidized thioredoxin | cytosol | 1.8.4.10 | SCA50_RS20740 and unknown gene | -
Thioredoxin reductase (EC 1.8.1.9) | proton + Nicotinamide adenine dinucleotide phosphate - reduced + Oxidized thioredoxin <=> Nicotinamide adenine dinucleotide phosphate + Reduced thioredoxin | cytosol | 1.8.1.9 | SCA50_RS11450 | -

Subsystem: Sulfur metabolism